One subsystem of Path2Models BMID000000140863, a genome-scale metabolic model of Dichelobacter nodosus (strain VCS1703A): 16 reactions and 18 genes.
The model assigns no subsystems; reactions are grouped by the KEGG pathway of their KEGG reaction, so a group may be only a fragment of its pathway. Arrows are two-way because the pipeline did not curate directions.

- H2O + D-erythrose 4-phosphate(2-) + phosphoenolpyruvate <-> 7-phospho-2-dehydro-3-deoxy-D-arabino-heptonate + phosphate in the intracellular. Phosphoenolpyruvate:D-erythrose-4-phosphate C-(1-carboxyvinyl)transferase (phosphate hydrolysing, 2-carboxy-2-oxoethyl-forming) (EC 2.5.1.54, 4.1.2.15), encoded by DNO_RS04940 or MetaCyc_GHHS_1000_MONOMER.
- (-)-3-dehydroquinate + phosphate <-> 7-phospho-2-dehydro-3-deoxy-D-arabino-heptonate in the intracellular. 2-Dehydro-3-deoxy-D-arabino-heptonate 7-phosphate phosphate-lyase (cyclyzing) (EC 4.2.3.4, 4.6.1.3), encoded by aroB or MetaCyc_GHHS_1081_MONOMER.
- 3-phosphoshikimate + phosphoenolpyruvate <-> 5-O-(1-carboxylatovinyl)-3-phosphonatoshikimate + phosphate in the intracellular. Phosphoenolpyruvate:3-phosphoshikimate 5-O-(1-carboxyvinyl)-transferase (EC 2.5.1.19), encoded by aroA or MetaCyc_GHHS_111_MONOMER.
- chorismate(2-) + phosphate <-> 5-O-(1-carboxylatovinyl)-3-phosphonatoshikimate in the intracellular. 5-O-(1-Carboxyvinyl)-3-phosphoshikimate phosphate-lyase (chorismate-forming) (EC 4.2.3.5), encoded by aroC or MetaCyc_GHHS_1069_MONOMER.
- H(+) + 3-phosphoshikimate + ADP <-> ATP + shikimate in the intracellular. ATP:shikimate 3-phosphotransferase (EC 2.7.1.71), encoded by DNO_RS02980 or MetaCyc_GHHS_611_MONOMER.
- H(+) + NADPH + 3-Dehydroshikimate <-> NADP(+) + shikimate in the intracellular. Shikimate:NADP+ 3-oxidoreductase (EC 1.1.1.25, 1.1.1.282), encoded by aroE or MetaCyc_GHHS_509_MONOMER.
- 3-Dehydroshikimate + pyrroloquinoline quinol(3-) <-> pyrroloquinoline quinone + shikimate in the intracellular. Shikimate:pyrroloquinoline-quinone 3-oxidoreductase (EC 1.1.5.8, 1.1.99.25), encoded by aroE.
- H(+) + NADH(2-) + 3-Dehydroshikimate <-> shikimate + NAD(+) in the intracellular. shikimate:NAD+ 3-oxidoreductase (EC 1.1.1.-, 1.1.1.25, 1.1.1.282), encoded by aroE.
- H2O + 3-Dehydroshikimate <-> (-)-3-dehydroquinate in the intracellular. 3-Dehydroquinate hydro-lyase (EC 4.2.1.10), encoded by aroQ or MetaCyc_GHHS_419_MONOMER.
- H2O + L-tryptophan zwitterion <-> indole + L-serine in the intracellular. L-serine hydro-lyase (adding indole; L-tryptophan-forming) (EC 4.2.1.122, 4.2.1.20), no gene assigned.
- indole + D-glyceraldehyde 3-phosphate <-> (1S,2R)-1-C-(indol-3-yl)glycerol 3-phosphate(2-) in the intracellular. (1S,2R)-1-C-(indol-3-yl)glycerol 3-phosphate D-glyceraldehyde-3-phosphate-lyase (EC 4.1.2.8, 4.2.1.20), no gene assigned.
- H(+) + 1-(2-carboxylatophenylamino)-1-deoxy-D-ribulose 5-phosphate(3-) <-> CO(2) + H2O + (1S,2R)-1-C-(indol-3-yl)glycerol 3-phosphate(2-) in the intracellular. 1-(2-Carboxyphenylamino)-1-deoxy-D-ribulose-5-phosphate carboxy-lyase(cyclizing) (EC 4.1.1.48), encoded by trpC or MetaCyc_GHHS_585_MONOMER.
- H(+) + anthranilate + pyruvate + L-glutamate <-> chorismate(2-) + L-glutamine zwitterion in the intracellular. Chorismate pyruvate-lyase (amino-accepting) (EC 4.1.3.27), encoded by MetaCyc_GHHS_1124_MONOMER.
- chorismate(2-) <-> prephenate in the intracellular. Chorismate pyruvatemutase (EC 5.4.99.5), encoded by MetaCyc_GHHS_923_MONOMER.
- anthranilate + 5-phosphoribosyl diphosphate <-> diphosphate(3-) + N-(5-phosphonato-beta-D-ribosyl)anthranilate in the intracellular. N-(5-Phospho-D-ribosyl)anthranilate:pyrophosphate phosphoribosyl-transferase (EC 2.4.2.18), no gene assigned.
- N-(5-phosphonato-beta-D-ribosyl)anthranilate <-> 1-(2-carboxylatophenylamino)-1-deoxy-D-ribulose 5-phosphate(3-) in the intracellular. N-(5-Phospho-beta-D-ribosyl)anthranilate ketol-isomerase (EC 5.3.1.24), encoded by MetaCyc_GHHS_585_MONOMER.

Subsystem: Phenylalanine, tyrosine and tryptophan biosynthesis